One subsystem of AGORA2 Prevotella amnii DNF00058, a genome-scale metabolic model of Prevotella amnii DNF00058, version 2.01: 5 reactions and 4 genes.
Reactions are grouped by the subsystem they have in other AGORA2 strains.

- 4-Amino-5-hydroxymethyl-2-methylpyrimidine + ATP => 4-Amino-2-methyl-5-phosphomethylpyrimidine + ADP + H+ in the cytoplasm. hydroxymethylpyrimidine kinase (ATP) (EC 2.7.1.49), encoded by HMPREF9302_RS00020.
- 4-Amino-2-methyl-5-phosphomethylpyrimidine + ATP => 2-Methyl-4-amino-5-hydroxymethylpyrimidine diphosphate + ADP in the cytoplasm. phosphomethylpyrimidine kinase (EC 2.7.4.7), encoded by HMPREF9302_RS00020.
- ATP + L-cysteine + 1-deoxy-D-xylulose 5-phosphate + L-tyrosine => 4-Hydroxy-benzyl alcohol + 4-Methyl-5-(2-phosphoethyl)-thiazole + L-alanine + AMP + CO2 + H2O + H+ + Diphosphate in the cytoplasm. thiazole phosphate synthesis, encoded by HMPREF9302_RS10600 and unknown genes.
- ATP + Thiamin => AMP + H+ + Thiamine diphosphate in the cytoplasm. Thiamin Pyrophosphokinase (Ec 2.7.6.2), encoded by HMPREF9302_RS02675.
- ATP + Thiamin monophosphate => ADP + Thiamine diphosphate in the cytoplasm. thiamine-phosphate kinase (EC 2.7.4.16), encoded by HMPREF9302_RS03140.

Subsystem: Thiamine metabolism